Organism: Rattus norvegicus
Category: Metabolic

Summary
A triglyceride (TG, triacylglycerol, TAG, or triacylglyceride) is an ester derived from glycerol and three fatty acids. Triglycerides are the main constituents of body fat in humans and other animals, as well as vegetable fat. They are also present in the blood to enable the bidirectional transference of adipose fat and blood glucose from the liver, and are a major component of human skin oils (Wikipedia). De novo biosynthesis of triglycerides is also known as the phosphatidic acid pathway, and it is mainly associated with the liver and adipose tissue. All membrane-localized enzymes are coloured dark green in the image. First, dihydroxyacetone phosphate (or glycerone phosphate) from glycolysis is used by the cytosolic enzyme glycerol-3-phosphate dehydrogenase [NAD(+)] to synthesize sn-glycerol 3-phosphate. Second, the mitochondrial outer membrane enzyme glycerol-3-phosphate acyltransferase esterifies an acyl-group to the sn-1 position of sn-glycerol 3-phosphate to form 1-acyl-sn-glycerol 3-phosphate (lysophosphatidic acid or LPA). The next three steps are localized to the endoplasmic reticulum membrane. The enzyme 1-acyl-sn-glycerol-3-phosphate acyltransferase converts LPA into phosphatidic acid (1,2-diacyl-sn-glycerol 3-phosphate) by esterifying an acyl-group to the sn-2 position of the glycerol backbone. Next, magnesium-dependent phosphatidate phosphatase catalyzes the conversion of phosphatidic acid into diacylglycerol. Last, the enzyme diacylglycerol O-acyltransferase synthesizes triacylglycerol from diacylglycerol and a fatty acyl-CoA.

Steps
1. NADH + Dihydroxyacetone phosphate + Hydrogen Ion => NAD + Glycerol 3-phosphate; catalyst: Glycerol-3-phosphate dehydrogenase [NAD(+)], cytoplasmic (Gpd1l)
2. Heneicosanoyl-CoA + Glycerol 3-phosphate => Coenzyme A + LPA(21:0/0:0); catalyst: Glycerol-3-phosphate acyltransferase 2, mitochondrial (Gpat2)
3. Transport: LPA(21:0/0:0) [Mitochondrial Outer Membrane] => LPA(21:0/0:0) [Endoplasmic Reticulum Membrane]
4. Heneicosanoyl-CoA + LPA(21:0/0:0) => Coenzyme A + PA(21:0/21:0); catalyst: 1-acylglycerol-3-phosphate O-acyltransferase 1
5. Water + PA(21:0/21:0) => Phosphate + DG(21:0/21:0/0:0); catalyst: Lipin 2
6. Octanoyl-CoA + DG(21:0/21:0/0:0) => Coenzyme A + TG(21:0/21:0/8:0); catalyst: Diacylglycerol O-acyltransferase (Dgat1)

Linked pathways
Glycolysis via Dihydroxyacetone phosphate

Proteins
Glycerol-3-phosphate dehydrogenase [NAD(+)] (Gpd1l, D3ZAP9); Glycerol-3-phosphate acyltransferase 2, mitochondrial (Gpat2, D3ZI76); 1-acylglycerol-3-phosphate O-acyltransferase 1; Lipin 2; Diacylglycerol O-acyltransferase 1 (Dgat1, Q9ERM3)

Metabolites
Coenzyme A; DG(21:0/21:0/0:0); Dihydroxyacetone phosphate; Glycerol 3-phosphate; Heneicosanoyl-CoA; Hydrogen Ion; LPA(21:0/0:0); NAD; NADH; Octanoyl-CoA; PA(21:0/21:0); Phosphate; TG(21:0/21:0/8:0); Water

Pathway: De Novo Triacylglycerol Biosynthesis TG(21:0/21:0/8:0) (SMP0104646, PW105687)